A KEGG organism pathway
Organism: Gemella sp. oral taxon 928 (Prokaryotes > Bacteria > Bacilli > Gemella)
Projected from a reference pathway through KEGG orthologs, so not all of it need apply to this organism.

Reaction sequence 1:
1. Pantothenate => D-4'-Phosphopantothenate. ATP + Pantothenate <=> ADP + D-4'-Phosphopantothenate (R03018, EC 2.7.1.33). Catalysed by type III pantothenate kinase: AXE85_01755.
2. D-4'-Phosphopantothenate => (R)-4'-Phosphopantothenoyl-L-cysteine. CTP + D-4'-Phosphopantothenate + L-Cysteine <=> CMP + Diphosphate + (R)-4'-Phosphopantothenoyl-L-cysteine (R04231, EC 6.3.2.5). Catalysed by phosphopantothenoylcysteine decarboxylase / phosphopantothenate---cysteine ligase: AXE85_04085.
3. (R)-4'-Phosphopantothenoyl-L-cysteine => Pantetheine 4'-phosphate. (R)-4'-Phosphopantothenoyl-L-cysteine <=> Pantetheine 4'-phosphate + CO2 (R03269, EC 4.1.1.36). Catalysed by phosphopantothenoylcysteine decarboxylase / phosphopantothenate---cysteine ligase: AXE85_04085.
4. Pantetheine 4'-phosphate => Dephospho-CoA. ATP + Pantetheine 4'-phosphate <=> Diphosphate + Dephospho-CoA (R03035, EC 2.7.7.3). Catalysed by pantetheine-phosphate adenylyltransferase: coaD (AXE85_06285).
5. Dephospho-CoA => CoA. ATP + Dephospho-CoA <=> ADP + CoA (R00130, EC 2.7.1.24). Catalysed by dephospho-CoA kinase: AXE85_05985.

Reaction sequence 2:
1. L-Glutamine => Carbamoyl phosphate. 2 ATP + L-Glutamine + HCO3- + H2O <=> 2 ADP + Orthophosphate + L-Glutamate + Carbamoyl phosphate (R00575, EC 6.3.5.5). Catalysed by carbamoyl-phosphate synthase large subunit: AXE85_02985; carbamoyl-phosphate synthase small subunit: AXE85_02980.
2. Carbamoyl phosphate => N-Carbamoyl-L-aspartate. Carbamoyl phosphate + L-Aspartate <=> Orthophosphate + N-Carbamoyl-L-aspartate (R01397, EC 2.1.3.2). Catalysed by aspartate carbamoyltransferase catalytic subunit: AXE85_02970.
3. N-Carbamoyl-L-aspartate => (S)-Dihydroorotate. (S)-Dihydroorotate + H2O <=> N-Carbamoyl-L-aspartate (R01993, EC 3.5.2.3). Catalysed by dihydroorotase: AXE85_02975.
4. (S)-Dihydroorotate => Orotate. (S)-Dihydroorotate + Fumarate <=> Orotate + Succinate (R01867, EC 1.3.98.1). Catalysed by dihydroorotate dehydrogenase (fumarate): AXE85_02950. Alternatively: (S)-Dihydroorotate + NAD+ <=> Orotate + H+ + NADH (R01869, EC 1.3.1.14). Catalysed by dihydroorotate dehydrogenase electron transfer subunit: AXE85_02990; dihydroorotate dehydrogenase (NAD+) catalytic subunit: AXE85_02995.
5. Orotate + 5-Phospho-alpha-D-ribose 1-diphosphate => Orotidine 5'-phosphate. Orotidine 5'-phosphate + Diphosphate <=> Orotate + 5-Phospho-alpha-D-ribose 1-diphosphate (R01870, EC 2.4.2.10). Catalysed by orotate phosphoribosyltransferase: AXE85_03005.
6. Orotidine 5'-phosphate => UMP. Orotidine 5'-phosphate <=> UMP + CO2 (R00965, EC 4.1.1.23). Catalysed by orotidine-5'-phosphate decarboxylase: AXE85_03000.

Reaction sequence 3 (genes listed for only part of it):
1. IMP => N6-(1,2-Dicarboxyethyl)-AMP. GTP + IMP + L-Aspartate <=> GDP + Orthophosphate + N6-(1,2-Dicarboxyethyl)-AMP (R01135, EC 6.3.4.4). Catalysed by adenylosuccinate synthase: AXE85_04535.
2. N6-(1,2-Dicarboxyethyl)-AMP => AMP. N6-(1,2-Dicarboxyethyl)-AMP <=> Fumarate + AMP (R01083, EC 4.3.2.2). Catalysed by adenylosuccinate lyase: AXE85_04525.
3. AMP => ADP. ATP + AMP <=> 2 ADP (R00127, EC 2.7.4.3). Catalysed by adenylate kinase: AXE85_00230.
4. ADP => ATP. Reaction R00331. No gene is listed for this step.

Reaction sequence 4 (genes listed for only part of it):
1. UMP <=> UDP. ATP + UMP <=> ADP + UDP (R00158, EC 2.7.4.22). Catalysed by uridylate kinase: pyrH (AXE85_06065).
2. UDP <=> UTP. Reaction R00156. No gene is listed for this step.
3. UTP => CTP. ATP + UTP + Ammonia <=> ADP + Orthophosphate + CTP (R00571, EC 6.3.4.2). Catalysed by CTP synthase: AXE85_03015. Alternatively: ATP + UTP + L-Glutamine + H2O <=> ADP + Orthophosphate + CTP + L-Glutamate (R00573, EC 6.3.4.2). Catalysed by CTP synthase: AXE85_03015.
4. CTP <=> CDP. Reaction R00570. No gene is listed for this step.

Reaction sequence 5 (genes listed for only part of it):
1. Tetrahydrofolate => 5,10-Methylenetetrahydrofolate. 5,10-Methylenetetrahydrofolate + Glycine + H2O <=> Tetrahydrofolate + L-Serine (R00945, EC 2.1.2.1). Catalysed by glycine hydroxymethyltransferase: glyA (AXE85_03320).
2. 5,10-Methylenetetrahydrofolate <=> 5,10-Methenyltetrahydrofolate. 5,10-Methylenetetrahydrofolate + NADP+ <=> 5,10-Methenyltetrahydrofolate + NADPH (R01220, EC 1.5.1.5). Catalysed by methylenetetrahydrofolate dehydrogenase (NADP+) / methenyltetrahydrofolate cyclohydrolase: AXE85_05250.
3. 5,10-Methenyltetrahydrofolate <=> 10-Formyltetrahydrofolate. 5,10-Methenyltetrahydrofolate + H2O <=> 10-Formyltetrahydrofolate + H+ (R01655, EC 3.5.4.9). Catalysed by methylenetetrahydrofolate dehydrogenase (NADP+) / methenyltetrahydrofolate cyclohydrolase: AXE85_05250.
4. 10-Formyltetrahydrofolate => Tetrahydrofolate. Reaction R00943. No gene is listed for this step.

Further reactions:
  Chorismate <=> Isochorismate (R01717, EC 5.4.4.2). Catalysed by menaquinone-specific isochorismate synthase: AXE85_02435.
  L-Glutamate => L-Glutamyl-tRNA(Glu). tRNA(Glu) + L-Glutamate + ATP <=> L-Glutamyl-tRNA(Glu) + Diphosphate + AMP (R05578, EC 6.1.1.24). Catalysed by nondiscriminating glutamyl-tRNA synthetase: AXE85_02470.
  Protoporphyrinogen IX => Protoporphyrin. Protoporphyrinogen IX + 3 Oxygen <=> Protoporphyrin + 3 Hydrogen peroxide (R03222, EC 1.3.3.4). Catalysed by protoporphyrinogen/coproporphyrinogen III oxidase: AXE85_05970.
  Protoporphyrin => Heme. Protoporphyrin + Fe2+ <=> Heme + 2 H+ (R00310, EC 4.98.1.1). Catalysed by protoporphyrin/coproporphyrin ferrochelatase: AXE85_00935.
  Riboflavin => FMN. ATP + Riboflavin <=> ADP + FMN (R00549, EC 2.7.1.26). Catalysed by riboflavin kinase / FMN adenylyltransferase: AXE85_03430.
  FMN => FAD. ATP + FMN <=> Diphosphate + FAD (R00161, EC 2.7.7.2). Catalysed by riboflavin kinase / FMN adenylyltransferase: AXE85_03430.
  Adenylyl-[sulfur-carrier protein] => Thiocarboxy-[sulfur-carrier protein]. [Enzyme]-S-sulfanylcysteine + Adenylyl-[sulfur-carrier protein] + Reduced acceptor <=> AMP + Thiocarboxy-[sulfur-carrier protein] + [Enzyme]-cysteine + Acceptor (R07461, EC 2.8.1.4). Catalysed by tRNA uracil 4-sulfurtransferase: AXE85_04200.
  4-Amino-2-methyl-5-(phosphooxymethyl)pyrimidine => 4-Amino-5-hydroxymethyl-2-methylpyrimidine diphosphate. ATP + 4-Amino-2-methyl-5-(phosphooxymethyl)pyrimidine <=> ADP + 4-Amino-5-hydroxymethyl-2-methylpyrimidine diphosphate (R04509, EC 2.7.4.7). Catalysed by hydroxymethylpyrimidine/phosphomethylpyrimidine kinase: AXE85_02295.
  4-Amino-5-hydroxymethyl-2-methylpyrimidine diphosphate + 2-(2-Carboxy-4-methylthiazol-5-yl)ethyl phosphate => Thiamin monophosphate. 4-Amino-5-hydroxymethyl-2-methylpyrimidine diphosphate + 2-(2-Carboxy-4-methylthiazol-5-yl)ethyl phosphate <=> Thiamin monophosphate + Diphosphate + CO2 (R10712, EC 2.5.1.3). Catalysed by thiamine-phosphate pyrophosphorylase: thiE (AXE85_02305).
  1,4-Dihydroxy-2-naphthoate + all-trans-Polyprenyl diphosphate => Demethylmenaquinol. all-trans-Polyprenyl diphosphate + 1,4-Dihydroxy-2-naphthoate <=> Demethylmenaquinol + Diphosphate + CO2 (R10757, EC 2.5.1.74). Catalysed by 1,4-dihydroxy-2-naphthoate polyprenyltransferase: AXE85_01705.
  Coproporphyrinogen III => Coproporphyrin III. Coproporphyrinogen III + 3 Oxygen <=> Coproporphyrin III + 3 Hydrogen peroxide (R04178, EC 1.3.3.15). Catalysed by protoporphyrinogen/coproporphyrinogen III oxidase: AXE85_05970.
  Coproporphyrin III => Fe-coproporphyrin III. Fe-coproporphyrin III + 2 H+ <=> Coproporphyrin III + Fe2+ (R11329, EC 4.99.1.9). Catalysed by protoporphyrin/coproporphyrin ferrochelatase: AXE85_00935.
  Nicotinate D-ribonucleotide => Deamino-NAD+. ATP + Nicotinate D-ribonucleotide <=> Diphosphate + Deamino-NAD+ (R03005, EC 2.7.7.18). Catalysed by nicotinate-nucleotide adenylyltransferase: AXE85_07180.
  Deamino-NAD+ => NAD+. ATP + Deamino-NAD+ + Ammonia <=> AMP + Diphosphate + NAD+ (R00189, EC 6.3.1.5). Catalysed by NAD+ synthase: nadE (AXE85_01390).
  D-Fructose 6-phosphate => D-Mannose 6-phosphate. D-Mannose 6-phosphate <=> D-Fructose 6-phosphate (R00772, EC 5.3.1.8). Catalysed by mannose-6-phosphate isomerase: AXE85_00560.
  7,8-Dihydroneopterin => 6-(Hydroxymethyl)-7,8-dihydropterin. 7,8-Dihydroneopterin <=> Glycolaldehyde + 6-(Hydroxymethyl)-7,8-dihydropterin (R03504, EC 4.1.2.25). Catalysed by 7,8-dihydroneopterin aldolase/epimerase/oxygenase: AXE85_06600.
  6-(Hydroxymethyl)-7,8-dihydropterin => Dihydropteroate. 6-(Hydroxymethyl)-7,8-dihydropterin + 4-Aminobenzoate <=> Dihydropteroate + H2O (R03066, EC 2.5.1.15). Catalysed by dihydropteroate synthase: AXE85_08045.
  6-Hydroxymethyl-7,8-dihydropterin diphosphate => Dihydropteroate. 6-Hydroxymethyl-7,8-dihydropterin diphosphate + 4-Aminobenzoate <=> Diphosphate + Dihydropteroate (R03067, EC 2.5.1.15). Catalysed by dihydropteroate synthase: AXE85_08045.
  Dihydropteroate => Dihydrofolate. ATP + Dihydropteroate + L-Glutamate <=> ADP + Orthophosphate + Dihydrofolate (R02237, EC 6.3.2.12, 6.3.2.17). Catalysed by dihydrofolate synthase / folylpolyglutamate synthase: AXE85_08050.
  D-Glucose 1-phosphate => UDP-glucose. UTP + D-Glucose 1-phosphate <=> Diphosphate + UDP-glucose (R00289, EC 2.7.7.9). Catalysed by UTP--glucose-1-phosphate uridylyltransferase: AXE85_08115.
  2-Dehydropantoate => (R)-Pantoate. (R)-Pantoate + NADP+ <=> 2-Dehydropantoate + NADPH + H+ (R02472, EC 1.1.1.169). Catalysed by 2-dehydropantoate 2-reductase: AXE85_05470.
  Thiamine => Thiamin diphosphate. ATP + Thiamine <=> AMP + Thiamin diphosphate (R00619, EC 2.7.6.2). Catalysed by thiamine pyrophosphokinase: AXE85_04315.
  L-Valine <=> 3-Methyl-2-oxobutanoic acid. L-Valine + 2-Oxoglutarate <=> 3-Methyl-2-oxobutanoic acid + L-Glutamate (R01214, EC 2.6.1.42). Catalysed by branched-chain amino acid aminotransferase: AXE85_03720.
  3-Aminopropanal => beta-Alanine. 3-Aminopropanal + NAD+ + H2O <=> beta-Alanine + NADH + H+ (R00904, EC 1.2.1.3). Catalysed by aldehyde dehydrogenase (NAD+): AXE85_04955.
  Dihydrolipoylprotein => Enzyme N6-(dihydrolipoyl)lysine. Dihydrolipoylprotein + Lipoyl-carrier protein E2 <=> Glycine cleavage system H + Enzyme N6-(dihydrolipoyl)lysine (R12432, EC 2.3.1.204). Catalysed by lipoyl-[GcvH]:protein N-lipoyltransferase: AXE85_04835.
  GTP => 7,8-Dihydroneopterin 3'-triphosphate. GTP + H2O <=> 7,8-Dihydroneopterin 3'-triphosphate + Formate (R00424, EC 3.5.4.16). Catalysed by GTP cyclohydrolase IA: AXE85_03960.
  4-Methyl-5-(2-phosphooxyethyl)thiazole + 4-Amino-5-hydroxymethyl-2-methylpyrimidine diphosphate => Thiamin monophosphate. 4-Amino-5-hydroxymethyl-2-methylpyrimidine diphosphate + 4-Methyl-5-(2-phosphooxyethyl)thiazole <=> Diphosphate + Thiamin monophosphate (R03223, EC 2.5.1.3). Catalysed by thiamine-phosphate pyrophosphorylase: thiE.
  NAD+ => NADP+. ATP + NAD+ <=> ADP + NADP+ (R00104, EC 2.7.1.23). Catalysed by NAD+ kinase: AXE85_08030.
  Tetrahydrofolate <=> THF-L-glutamate. ATP + Tetrahydrofolate + L-Glutamate <=> ADP + Orthophosphate + THF-L-glutamate (R00942, EC 6.3.2.17). Catalysed by dihydrofolate synthase / folylpolyglutamate synthase: AXE85_08050.
  Thiamine => 5-(2-Hydroxyethyl)-4-methylthiazole + 4-Amino-5-hydroxymethyl-2-methylpyrimidine. Thiamine + H2O <=> 4-Amino-5-hydroxymethyl-2-methylpyrimidine + 5-(2-Hydroxyethyl)-4-methylthiazole + H+ (R02133, EC 3.5.99.2). Catalysed by thiaminase (transcriptional activator TenA): AXE85_02290.
  4-Amino-5-hydroxymethyl-2-methylpyrimidine => 4-Amino-2-methyl-5-(phosphooxymethyl)pyrimidine. ATP + 4-Amino-5-hydroxymethyl-2-methylpyrimidine <=> ADP + 4-Amino-2-methyl-5-(phosphooxymethyl)pyrimidine (R03471, EC 2.7.1.49). Catalysed by hydroxymethylpyrimidine/phosphomethylpyrimidine kinase: AXE85_02295.
  5-(2-Hydroxyethyl)-4-methylthiazole => 4-Methyl-5-(2-phosphooxyethyl)thiazole. ATP + 5-(2-Hydroxyethyl)-4-methylthiazole <=> ADP + 4-Methyl-5-(2-phosphooxyethyl)thiazole (R04448, EC 2.7.1.50). Catalysed by hydroxyethylthiazole kinase: AXE85_02300.
  Enzyme N6-(dihydrolipoyl)lysine <=> Enzyme N6-(lipoyl)lysine. Enzyme N6-(dihydrolipoyl)lysine + NAD+ <=> Enzyme N6-(lipoyl)lysine + NADH + H+ (R07618, EC 1.8.1.4). Catalysed by dihydrolipoyl dehydrogenase: AXE85_04815, AXE85_07635.
  L-Methionine => S-Adenosyl-L-methionine. Orthophosphate + Diphosphate + S-Adenosyl-L-methionine <=> ATP + L-Methionine + H2O (R00177, EC 2.5.1.6). Catalysed by S-adenosylmethionine synthetase: AXE85_07215.
  Nicotinate => Nicotinate D-ribonucleotide. Nicotinate D-ribonucleotide + Diphosphate + ADP + Orthophosphate <=> Nicotinate + 5-Phospho-alpha-D-ribose 1-diphosphate + ATP + H2O + H+ (R01724, EC 6.3.4.21). Catalysed by nicotinate phosphoribosyltransferase: AXE85_01385.
  L-Cysteine => [Enzyme]-S-sulfanylcysteine. [Enzyme]-cysteine + L-Cysteine <=> [Enzyme]-S-sulfanylcysteine + L-Alanine (R07460, EC 2.8.1.7). Catalysed by cysteine desulfurase: AXE85_04195, AXE85_05925.
  Octanoic acid => [Lipoyl-carrier protein E2]-N6-octanoyl-L-lysine. ATP + Octanoic acid + Lipoyl-carrier protein E2 <=> [Lipoyl-carrier protein E2]-N6-octanoyl-L-lysine + AMP + Diphosphate (R12429, EC 6.3.1.20). Catalysed by lipoate---protein ligase: AXE85_06835.
  THF-polyglutamate <=> THF-polyglutamate. ATP + THF-polyglutamate(n) + L-Glutamate <=> ADP + Orthophosphate + THF-polyglutamate(n+1) (R04241, EC 6.3.2.17). Catalysed by dihydrofolate synthase / folylpolyglutamate synthase: AXE85_08050.

Other genes on the map:
  AXE85_06595: 2-amino-4-hydroxy-6-hydroxymethyldihydropteridine pyrophosphokinase [K00950; EC 2.7.6.3]

Name of this pathway: Biosynthesis of cofactors - Gemella sp. oral taxon 928
KEGG pathway got01240
Class: Pathway map

Modules complete in this genome:
  Coenzyme A biosynthesis, pantothenate => CoA (M00120)
